A KEGG organism pathway
Organism: Bordetella genomosp. 13 (Prokaryotes > Bacteria > Betaproteobacteria > Bordetella)
Projected from a reference pathway through KEGG orthologs, so not all of it need apply to this organism.
Only part of this genome's gene assignments is listed here.

## Genes
CAL15_02330: exodeoxyribonuclease III [K01142; EC 3.1.11.2]
CAL15_08370: exodeoxyribonuclease III [K01142; EC 3.1.11.2]
CAL15_19775: 3-methyladenine DNA glycosylase [K01246; EC 3.2.2.20]
CAL15_22095: 3-methyladenine DNA glycosylase [K01246; EC 3.2.2.20]
CAL15_11785: DNA-3-methyladenine glycosylase [K01247; EC 3.2.2.21]
ligA (CAL15_17045): DNA ligase (NAD(+)) LigA [K01972; EC 6.5.1.2]
CAL15_10420: DNA polymerase I [K02335; EC 2.7.7.7]
CAL15_21390: A/G-specific adenine glycosylase [K03575; EC 3.2.2.31]
CAL15_22610: uracil-DNA glycosylase [K03648; EC 3.2.2.27]
CAL15_08485: DNA-deoxyinosine glycosylase [K03649; EC 3.2.2.28]
CAL15_15620: 3-methyladenine DNA glycosylase [K03652; EC 3.2.2.21]
CAL15_09325: single-stranded-DNA-specific exonuclease RecJ [K07462; EC 3.1.-.-]
CAL15_04455: DNA-formamidopyrimidine glycosylase [K10563; EC 3.2.2.23, 4.2.99.18]
CAL15_16955: endonuclease III [K10773; EC 3.2.2.-, 4.2.99.18]
CAL15_17065: uracil-DNA glycosylase [K21929; EC 3.2.2.27]
CAL15_19300: uracil-DNA glycosylase [K21929; EC 3.2.2.27]
CAL15_19620: hydroxyacid dehydrogenase [K21929; EC 3.2.2.27]

Name of this pathway: Base excision repair - Bordetella genomosp. 13
KEGG pathway bgm03410
Class: Genetic Information Processing > Replication and repair

Base excision repair (BER) is the predominant DNA damage repair pathway for the processing of small base lesions, derived from oxidation and alkylation damages. BER is normally defined as DNA repair initiated by lesion-specific DNA glycosylases and completed by either of the two sub-pathways: short-patch BER where only one nucleotide is replaced and long-patch BER where 2-13 nucleotides are replaced. Each sub-pathway of BER relies on the formation of protein complexes that assemble at the site of the DNA lesion and facilitate repair in a coordinated fashion. This process of complex formation appears to provide an increase in specificity and efficiency to the BER pathway, thereby facilitating the maintenance of genome integrity by preventing the accumulation of highly toxic repair intermediates.
